One subsystem of Genome-scale metabolic model for hepatocytes, iHepatocytes2322 (SysBioChalmers/EnzymeConstrained_humanModels), a genome-scale metabolic model of an organism or community that the file does not name: 76 reactions and 60 genes.

reaction | equation | compartment | EC | gene rule | PMID
HMR_0453 | glyceraldehyde + H+ + NADPH <=> glycerol + NADP+ | cytosol | 1.1.1.1, 1.1.1.2, 1.1.1.21, 1.1.1.72 | AKR1B1 or AKR1A1 or ADH6 or ADH1A or ADH7 or ADH1B or ADH5 or AKR1B10 or ADH4 or ADH1C | -
HMR_0456 | glyceraldehyde + H2O + NAD+ => glycerate + H+ + NADH | cytosol | 1.2.1.3 | ALDH3A2 or ALDH2 or ALDH1B1 or ALDH9A1 or ALDH7A1 | -
HMR_0458 | glycerol + NADP+ => glyceraldehyde + H+ + NADPH | mitochondrion | 1.1.1.1, 1.1.1.2, 1.1.1.21, 1.1.1.72 | AKR1B1 or AKR1A1 or ADH6 or ADH1A or ADH7 or ADH1B or ADH5 or AKR1B10 or ADH4 or ADH1C | -
HMR_0459 | glyceraldehyde + H2O + NAD+ => glycerate + H+ + NADH | mitochondrion | 1.2.1.3 | ALDH3A2 or ALDH2 or ALDH1B1 or ALDH9A1 or ALDH7A1 | -
HMR_0463 | H2O + PC-LD pool => 2-lysolecithin pool + fatty acid-LD-PC pool | endoplasmic reticulum | 3.1.1.4 | PLA2G10 or PLA2G3 or PLA2G4C or PLA2G4A or PLA2G2D or PLA2G12A or PLA2G5 or PLA2G2F or PLA2G4D or PLB1 or PLA2G4F or JMJD7-PLA2G4B or PLA2G1B or PLA2G16 or PLA2G6 or PLA2G4E or PLA2G2A or PLA2G2E | -
HMR_0486 | lauroyl-CoA + sn-glycerol-3-phosphate => 1-acylglycerol-3P-laur + CoA | cytosol | 2.3.1.15 | GPAM or GPAT3 or GPAT4 | -
HMR_0487 | sn-glycerol-3-phosphate + tridecanoyl-CoA => 1-acylglycerol-3P-tridec + CoA | cytosol | 2.3.1.15 | GPAM or GPAT3 or GPAT4 | -
HMR_0488 | myristoyl-CoA + sn-glycerol-3-phosphate => 1-acylglycerol-3P-myrist + CoA | cytosol | 2.3.1.15 | GPAM or GPAT3 or GPAT4 | -
HMR_0489 | (9E)-tetradecenoyl-CoA + sn-glycerol-3-phosphate => 1-acylglycerol-3P-9-tetrade + CoA | cytosol | 2.3.1.15 | GPAM or GPAT3 or GPAT4 | -
HMR_0490 | (7Z)-tetradecenoyl-CoA + sn-glycerol-3-phosphate => 1-acylglycerol-3P-7-tetrade + CoA | cytosol | 2.3.1.15 | GPAM or GPAT3 or GPAT4 | -
HMR_0491 | 5-tetradecenoyl-CoA + sn-glycerol-3-phosphate => 1-acylglycerol-3P-5-tetrade + CoA | cytosol | 2.3.1.15 | GPAM or GPAT3 or GPAT4 | -
HMR_0492 | pentadecanoyl-CoA + sn-glycerol-3-phosphate => 1-acylglycerol-3P-pentade + CoA | cytosol | 2.3.1.15 | GPAM or GPAT3 or GPAT4 | -
HMR_0493 | palmitoyl-CoA + sn-glycerol-3-phosphate => 1-acylglycerol-3P-palm + CoA | cytosol | 2.3.1.15 | GPAM or GPAT3 or GPAT4 | -
HMR_0494 | palmitoleoyl-CoA + sn-glycerol-3-phosphate => 1-acylglycerol-3P-palmn + CoA | cytosol | 2.3.1.15 | GPAM or GPAT3 or GPAT4 | -
HMR_0495 | 7-hexadecenoyl-CoA + sn-glycerol-3-phosphate => 1-acylglycerol-3P-7-hexade + CoA | cytosol | 2.3.1.15 | GPAM or GPAT3 or GPAT4 | -
HMR_0496 | heptadecanoyl-CoA + sn-glycerol-3-phosphate => 1-acylglycerol-3P-heptade + CoA | cytosol | 2.3.1.15 | GPAM or GPAT3 or GPAT4 | -
HMR_0497 | (10Z)-heptadecenoyl-CoA + sn-glycerol-3-phosphate => 1-acylglycerol-3P-10-heptade + CoA | cytosol | 2.3.1.15 | GPAM or GPAT3 or GPAT4 | -
HMR_0498 | 9-heptadecenoyl-CoA + sn-glycerol-3-phosphate => 1-acylglycerol-3P-9-heptade + CoA | cytosol | 2.3.1.15 | GPAM or GPAT3 or GPAT4 | -
HMR_0499 | sn-glycerol-3-phosphate + stearoyl-CoA => 1-acylglycerol-3P-stea + CoA | cytosol | 2.3.1.15 | GPAM or GPAT3 or GPAT4 | -
HMR_0500 | (13Z)-octadecenoyl-CoA + sn-glycerol-3-phosphate => 1-acylglycerol-3P-13-octade + CoA | cytosol | 2.3.1.15 | GPAM or GPAT3 or GPAT4 | -
HMR_0501 | cis-vaccenoyl-CoA + sn-glycerol-3-phosphate => 1-acylglycerol-3P-cis-vac + CoA | cytosol | 2.3.1.15 | GPAM or GPAT3 or GPAT4 | -
HMR_0502 | oleoyl-CoA + sn-glycerol-3-phosphate => 1-acylglycerol-3P-ol + CoA | cytosol | 2.3.1.15 | GPAM or GPAT3 or GPAT4 | -
HMR_0503 | (9E)-octadecenoyl-CoA + sn-glycerol-3-phosphate => 1-acylglycerol-3P-9-octade + CoA | cytosol | 2.3.1.15 | GPAM or GPAT3 or GPAT4 | -
HMR_0504 | (7Z)-octadecenoyl-CoA + sn-glycerol-3-phosphate => 1-acylglycerol-3P-7-octade + CoA | cytosol | 2.3.1.15 | GPAM or GPAT3 or GPAT4 | -
HMR_0505 | (6Z,9Z)-octadecadienoyl-CoA + sn-glycerol-3-phosphate => 1-acylglycerol-3P-6,9-octa + CoA | cytosol | 2.3.1.15 | GPAM or GPAT3 or GPAT4 | -
HMR_0506 | nonadecanoyl-CoA + sn-glycerol-3-phosphate => 1-acylglycerol-3P-nanode + CoA | cytosol | 2.3.1.15 | GPAM or GPAT3 or GPAT4 | -
HMR_0507 | eicosanoyl-CoA + sn-glycerol-3-phosphate => 1-acylglycerol-3P-eico + CoA | cytosol | 2.3.1.15 | GPAM or GPAT3 or GPAT4 | -
HMR_0508 | (13Z)-eicosenoyl-CoA + sn-glycerol-3-phosphate => 1-acylglycerol-3P-13-eicose + CoA | cytosol | 2.3.1.15 | GPAM or GPAT3 or GPAT4 | -
HMR_0509 | (11Z)-eicosenoyl-CoA + sn-glycerol-3-phosphate => 1-acylglycerol-3P-11-eico + CoA | cytosol | 2.3.1.15 | GPAM or GPAT3 or GPAT4 | -
HMR_0510 | 9-eicosenoyl-CoA + sn-glycerol-3-phosphate => 1-acylglycerol-3P-9-eicose + CoA | cytosol | 2.3.1.15 | GPAM or GPAT3 or GPAT4 | -
HMR_0511 | (8Z,11Z)-eicosadienoyl-CoA + sn-glycerol-3-phosphate => 1-acylglycerol-3P-8,11-eico + CoA | cytosol | 2.3.1.15 | GPAM or GPAT3 or GPAT4 | -
HMR_0512 | (5Z,8Z,11Z)-eicosatrienoyl-CoA + sn-glycerol-3-phosphate => 1-acylglycerol-3P-5,8,11-eico + CoA | cytosol | 2.3.1.15 | GPAM or GPAT3 or GPAT4 | -
HMR_0513 | heneicosanoyl-CoA + sn-glycerol-3-phosphate => 1-acylglycerol-3P-heneico + CoA | cytosol | 2.3.1.15 | GPAM or GPAT3 or GPAT4 | -
HMR_0514 | docosanoyl-CoA + sn-glycerol-3-phosphate => 1-acylglycerol-3P-docosa + CoA | cytosol | 2.3.1.15 | GPAM or GPAT3 or GPAT4 | -
HMR_0515 | (13Z)-docosenoyl-CoA + sn-glycerol-3-phosphate => 1-acylglycerol-3P-13-docose + CoA | cytosol | 2.3.1.15 | GPAM or GPAT3 or GPAT4 | -
HMR_0516 | (11Z)-docosenoyl-CoA + sn-glycerol-3-phosphate => 1-acylglycerol-3P-11-docose + CoA | cytosol | 2.3.1.15 | GPAM or GPAT3 or GPAT4 | -
HMR_0517 | sn-glycerol-3-phosphate + tricosanoyl-CoA => 1-acylglycerol-3P-trico + CoA | cytosol | 2.3.1.15 | GPAM or GPAT3 or GPAT4 | -
HMR_0518 | sn-glycerol-3-phosphate + tetracosanoyl-CoA => 1-acylglycerol-3P-tetraco + CoA | cytosol | 2.3.1.15 | GPAM or GPAT3 or GPAT4 | -
HMR_0519 | (15Z)-tetracosenoyl-CoA + sn-glycerol-3-phosphate => 1-acylglycerol-3P-15-tetra + CoA | cytosol | 2.3.1.15 | GPAM or GPAT3 or GPAT4 | -
HMR_0520 | hexacosanoyl-CoA + sn-glycerol-3-phosphate => 1-acylglycerol-3P-hexacosa + CoA | cytosol | 2.3.1.15 | GPAM or GPAT3 or GPAT4 | -
HMR_0521 | hexacosenoyl-CoA + sn-glycerol-3-phosphate => 1-acylglycerol-3P-hexecose + CoA | cytosol | 2.3.1.15 | GPAM or GPAT3 or GPAT4 | -
HMR_0522 | linolenoyl-CoA + sn-glycerol-3-phosphate => 1-acylglycerol-3P-linolen + CoA | cytosol | 2.3.1.15 | GPAM or GPAT3 or GPAT4 | -
HMR_0523 | (6Z,9Z,12Z,15Z)-octadecatetraenoyl-CoA + sn-glycerol-3-phosphate => 1-acylglycerol-3P-6,9,12,15-octa + CoA | cytosol | 2.3.1.15 | GPAM or GPAT3 or GPAT4 | -
HMR_0524 | (8Z,11Z,14Z,17Z)-eicosatetraenoyl-CoA + sn-glycerol-3-phosphate => 1-acylglycerol-3P-8,11,14,17-eico + CoA | cytosol | 2.3.1.15 | GPAM or GPAT3 or GPAT4 | -
HMR_0525 | (5Z,8Z,11Z,14Z,17Z)-eicosapentaenoyl-CoA + sn-glycerol-3-phosphate => 1-acylglycerol-3P-5,8,11,14,17-eico + CoA | cytosol | 2.3.1.15 | GPAM or GPAT3 or GPAT4 | -
HMR_0526 | (7Z,10Z,13Z,16Z,19Z)-docosapentaenoyl-CoA + sn-glycerol-3-phosphate => 1-acylglycerol-3P-7,10,13,16,19-docosa + CoA | cytosol | 2.3.1.15 | GPAM or GPAT3 or GPAT4 | -
HMR_0527 | (9Z,12Z,15Z,18Z,21Z)-tetracosapentaenoyl-CoA + sn-glycerol-3-phosphate => 1-acylglycerol-3P-9,12,15,18,21-tetra + CoA | cytosol | 2.3.1.15 | GPAM or GPAT3 or GPAT4 | -
HMR_0528 | (6Z,9Z,12Z,15Z,18Z,21Z)-tetracosahexaenoyl-CoA + sn-glycerol-3-phosphate => 1-acylglycerol-3P-6,9,12,15,18,21-tetra + CoA | cytosol | 2.3.1.15 | GPAM or GPAT3 or GPAT4 | -
HMR_0529 | (4Z,7Z,10Z,13Z,16Z,19Z)-docosahexaenoyl-CoA + sn-glycerol-3-phosphate => 1-acylglycerol-3P-4,7,10,13,16,19-doco + CoA | cytosol | 2.3.1.15 | GPAM or GPAT3 or GPAT4 | -
HMR_0530 | (11Z,14Z,17Z)-eicosatrienoyl-CoA + sn-glycerol-3-phosphate => 1-acylglycerol-3P-11,14,17-eico + CoA | cytosol | 2.3.1.15 | GPAM or GPAT3 or GPAT4 | -
HMR_0531 | 13,16,19-docosatrienoyl-CoA + sn-glycerol-3-phosphate => 1-acylglycerol-3P-13,16,19-doco + CoA | cytosol | 2.3.1.15 | GPAM or GPAT3 or GPAT4 | -
HMR_0532 | 10,13,16,19-docosatetraenoyl-CoA + sn-glycerol-3-phosphate => 1-acylglycerol-3P-10,13,16,19-doco + CoA | cytosol | 2.3.1.15 | GPAM or GPAT3 or GPAT4 | -
HMR_0533 | 12,15,18,21-tetracosatetraenoyl-CoA + sn-glycerol-3-phosphate => 1-acylglycerol-3P-12,15,18,21-tetra + CoA | cytosol | 2.3.1.15 | GPAM or GPAT3 or GPAT4 | -
HMR_0534 | linoleoyl-CoA + sn-glycerol-3-phosphate => 1-acylglycerol-3P-lin + CoA | cytosol | 2.3.1.15 | GPAM or GPAT3 or GPAT4 | -
HMR_0535 | gamma-linolenoyl-CoA + sn-glycerol-3-phosphate => 1-acylglycerol-3P-gamma-lin + CoA | cytosol | 2.3.1.15 | GPAM or GPAT3 or GPAT4 | -
HMR_0536 | dihomo-gamma-linolenoyl-CoA + sn-glycerol-3-phosphate => 1-acylglycerol-3P-dihomo-gamma + CoA | cytosol | 2.3.1.15 | GPAM or GPAT3 or GPAT4 | -
HMR_0537 | arachidonyl-CoA + sn-glycerol-3-phosphate => 1-acylglycerol-3P-arach + CoA | cytosol | 2.3.1.15 | GPAM or GPAT3 or GPAT4 | -
HMR_0538 | (7Z,10Z,13Z,16Z)-docosatetraenoyl-CoA + sn-glycerol-3-phosphate => 1-acylglycerol-3P-7,10,13,16-docosa + CoA | cytosol | 2.3.1.15 | GPAM or GPAT3 or GPAT4 | -
HMR_0539 | (9Z,12Z,15Z,18Z)-tetracosatetraenoyl-CoA + sn-glycerol-3-phosphate => 1-acylglycerol-3P-9,12,15,18-tetraco + CoA | cytosol | 2.3.1.15 | GPAM or GPAT3 or GPAT4 | -
HMR_0540 | (6Z,9Z,12Z,15Z,18Z)-tetracosapentaenoyl-CoA + sn-glycerol-3-phosphate => 1-acylglycerol-3P-6,9,12,15,18-tetraco + CoA | cytosol | 2.3.1.15 | GPAM or GPAT3 or GPAT4 | -
HMR_0541 | (4Z,7Z,10Z,13Z,16Z)-docosapentaenoyl-CoA + sn-glycerol-3-phosphate => 1-acylglycerol-3P-4,7,10,13,16-docosa + CoA | cytosol | 2.3.1.15 | GPAM or GPAT3 or GPAT4 | -
HMR_0542 | (11Z,14Z)-eicosadienoyl-CoA + sn-glycerol-3-phosphate => 1-acylglycerol-3P-11,14-eicosa + CoA | cytosol | 2.3.1.15 | GPAM or GPAT3 or GPAT4 | -
HMR_0543 | (13Z,16Z)-docosadienoyl-CoA + sn-glycerol-3-phosphate => 1-acylglycerol-3P-13,16-docosa + CoA | cytosol | 2.3.1.15 | GPAM or GPAT3 or GPAT4 | -
HMR_0544 | 10,13,16-docosatrienoyl-CoA + sn-glycerol-3-phosphate => 1-acylglycerol-3P-10,13,16-docosa + CoA | cytosol | 2.3.1.15 | GPAM or GPAT3 or GPAT4 | -
HMR_0673 | 1-acylglycerol-LD-TG1 pool + ATP => 1-acylglycerol-3P-LD-TG1 pool + ADP | cytosol | 2.7.1.94 | AGK | -
HMR_0588 | 1-acylglycerol-3P-LD-TG1 pool + acyl-CoA-LD-TG2 pool => CoA + phosphatidate-LD-TAG pool | cytosol | 2.3.1.51 | AGPAT4 or MBOAT2 or AGPAT5 or AGPAT3 or AGPAT2 or MBOAT1 or LCLAT1 or AGPAT1 or AGPAT1 | -
HMR_0596 | H2O + phosphatidate-LD-TAG pool => 1,2-diacylglycerol-LD-TAG pool + Pi | cytosol | 3.1.3.4 | PLPP1 or LPIN2 or PLPPR2 or PLPPR4 or LPIN1 or PLPP2 or PLPP5 or PLPP3 or PLPP4 | -
HMR_0674 | 1-acylglycerol-LD-PC pool + ATP => 1-acylglycerol-3P-LD-PC pool + ADP | cytosol | 2.7.1.94 | AGK | -
HMR_0675 | 1-acylglycerol-LD-PE pool + ATP => 1-acylglycerol-3P-LD-PE pool + ADP | cytosol | 2.7.1.94 | AGK | -
HMR_0676 | 1-acylglycerol-LD-PS pool + ATP => 1-acylglycerol-3P-LD-PS pool + ADP | cytosol | 2.7.1.94 | AGK | -
HMR_0677 | 1-acylglycerol-LD-PI pool + ATP => 1-acylglycerol-3P-LD-PI pool + ADP | cytosol | 2.7.1.94 | AGK | -
Acylglycerol Kinase | 1-acylglycerol-LD-SM pool + ATP => 1-acylglycerol-3P-LD-SM pool + ADP | cytosol | 2.7.1.94 | AGK | -
HMR_4296 | ethanolamine-phosphate + H2O => acetaldehyde + NH3 + Pi | cytosol | 4.2.3.2 | ETNPPL | -
HMR_4390 | DHAP + H2O <=> glycerone + Pi | compartment s | 3.1.3.1 | ALPL or ALPP or ALPPL2 or ALPI | -
HMR_5254 | H2O + PC-LD pool => 2-lysolecithin pool + fatty acid-LD-PC pool | compartment l | 3.1.1.4 | PLA2G10 or PLA2G3 or PLA2G4C or PLA2G4A or PLA2G2D or PLA2G12A or PLA2G5 or PLA2G2F or PLA2G4D or PLB1 or PLA2G4F or JMJD7-PLA2G4B or PLA2G1B or PLA2G16 or PLA2G6 or PLA2G4E or PLA2G2A or PLA2G2E | -
HMR_7599 | 1-alkyl-2-acylglycerol + CDP-ethanolamine => 1-alkyl-2-acylglycerophosphoethanolamine + CMP | cytosol | 2.7.8.1 | CEPT1 | -

Subsystem: Glycerolipid metabolism